SRR9205683.asm1 (Gibbons-Lab/2021_microbiome_course_data): Murein Biosynthesis
Organism: an organism or community that the file does not name
16 reactions and 10 genes.
The model file names no subsystems; reactions are grouped by the subsystem or pathway that their identifiers have in BiGG, VMH, KEGG or MetaCyc, so a group may be only a fragment of its pathway.

1. N-Acetylneuraminate pyruvate-lyase, EC 2.5.1.56
   N-Acetyl-D-mannosamine + H2O + Phosphoenolpyruvate ⇌ N-Acetylneuraminate + Phosphate  (cytosol)
   Genes: k141_67_17
   Rhea 19273, 19274; KEGG R01804; MetaNetX MNXR95297

2. Murein polymerizing transglycosylase
   2 Undecaprenyl-diphospho-N-acetylmuramoyl-(N-acetylglucosamine)-L-ala-D-glu-meso-2,6-diaminopimeloyl-D-ala-D-ala [cytosol] → 2 H+ [cytosol] + Two linked disacharide pentapeptide murein units (uncrosslinked, middle of chain) [periplasm] + 2 Undecaprenyl diphosphate [cytosol]
   Genes: k141_16_6 or k141_29_113 or k141_57_11 or k141_74_119 or (k141_29_113 and k141_57_11) or (k141_57_11 and k141_74_119)
   MetaNetX MNXR143249

3. Murein crosslinking transpeptidase 1A:(A2pm->D-ala) (periplasm)
   Two linked disacharide pentapeptide murein units (uncrosslinked, middle of chain) → D-Alanine + Two disacharide linked murein units, pentapeptide crosslinked tetrapeptide (A2pm->D-ala) (middle of chain)  (periplasm)
   Genes: k141_29_113 or k141_50_28 or k141_57_7 or k141_74_119 or (k141_29_113 and k141_50_28) or (k141_50_28 and k141_74_119)
   MetaNetX MNXR101426

4. Murein D,D-carboxypeptidase (murein5px4p) (periplasm), EC 3.4.16.4
   H2O + Two disacharide linked murein units, pentapeptide crosslinked tetrapeptide (A2pm->D-ala) (middle of chain) → D-Alanine + Two disacharide linked murein units, tetrapeptide corsslinked tetrapeptide (A2pm->D-ala) (middle of chain)  (periplasm)
   Genes: k141_62_263 or k141_73_89
   MetaNetX MNXR143206

5. Murein L,D-carboxypeptidase (murein5px4p) (periplasm), EC 3.4.17.13
   H2O + Two disacharide linked murein units, pentapeptide crosslinked tetrapeptide (A2pm->D-ala) (middle of chain) → D-Alanyl-D-alanine + Two disacharide linked murein units, tripeptide crosslinked tetrapeptide (A2pm->D-ala) (middle of chain)  (periplasm)
   Genes: k141_67_46
   MetaNetX MNXR143237

6. Murein crosslinking transpeptidase 1B:(A2pm->A2pm) (periplasm)
   Two linked disacharide pentapeptide murein units (uncrosslinked, middle of chain) → D-Alanyl-D-alanine + Two disacharide linked murein units, pentapeptide corsslinked tripeptide (A2pm->A2pm) (middle of chain)  (periplasm)
   Genes: k141_29_113 or k141_50_28 or k141_67_46 or k141_74_119
   MetaNetX MNXR143204

7. Murein L,D-carboxypeptidase (murein5px3p) (periplasm), EC 3.4.17.13
   H2O + Two disacharide linked murein units, pentapeptide corsslinked tripeptide (A2pm->A2pm) (middle of chain) → D-Alanyl-D-alanine + Two disacharide linked murein units, tripeptide crosslinked tripeptide (A2pm->A2pm) (middle of chain)  (periplasm)
   Genes: k141_67_46
   MetaNetX MNXR143241

8. Murein D,D-carboxypeptidase (murein5p5p) (periplasm), EC 3.4.16.4
   H2O + Two linked disacharide pentapeptide murein units (uncrosslinked, middle of chain) → D-Alanine + Two linked disacharide pentapeptide and tetrapeptide murein units (uncrosslinked, middle of chain)  (periplasm)
   Genes: k141_62_263 or k141_73_89
   MetaNetX MNXR101431

9. Murein D,D-carboxypeptidase (murein5p4p) (periplasm), EC 3.4.16.4
   H2O + Two linked disacharide pentapeptide and tetrapeptide murein units (uncrosslinked, middle of chain) → D-Alanine + Two linked disacharide tetrapeptide murein units (uncrosslinked, middle of chain)  (periplasm)
   Genes: k141_62_263 or k141_73_89
   MetaNetX MNXR143208

10. Murein L,D-carboxypeptidase (murein4p4p) (periplasm), EC 3.4.17.13
   H2O + Two linked disacharide tetrapeptide murein units (uncrosslinked, middle of chain) → D-Alanine + Two linked disacharide tetrapeptide and tripeptide murein units (uncrosslinked, middle of chain)  (periplasm)
   Genes: k141_67_46
   MetaNetX MNXR143238

11. Murein L,D-carboxypeptidase (murein4p3p) (periplasm), EC 3.4.17.13
   H2O + Two linked disacharide tetrapeptide and tripeptide murein units (uncrosslinked, middle of chain) → D-Alanine + Two linked disacharide tripeptide murein units (uncrosslinked, middle of chain)  (periplasm)
   Genes: k141_67_46
   MetaNetX MNXR143240

12. Murein L,D-carboxypeptidase (murein5p5p) (periplasm), EC 3.4.17.13
   H2O + Two linked disacharide pentapeptide murein units (uncrosslinked, middle of chain) → D-Alanyl-D-alanine + Two linked disacharide pentapeptide and tripeptide murein units (uncrosslinked, middle of chain)  (periplasm)
   Genes: k141_67_46
   MetaNetX MNXR143239

13. Murein D,D-carboxypeptidase (murein5p3p) (periplasm), EC 3.4.16.4
   H2O + Two linked disacharide pentapeptide and tripeptide murein units (uncrosslinked, middle of chain) → D-Alanine + Two linked disacharide tetrapeptide and tripeptide murein units (uncrosslinked, middle of chain)  (periplasm)
   Genes: k141_62_263 or k141_73_89
   MetaNetX MNXR143209

14. Murein polymerizing transglycosylase 2 (three linked units)
   Two linked disacharide pentapeptide murein units (uncrosslinked, middle of chain) [periplasm] + Undecaprenyl-diphospho-N-acetylmuramoyl-(N-acetylglucosamine)-L-ala-D-glu-meso-2,6-diaminopimeloyl-D-ala-D-ala [cytosol] → H+ [cytosol] + Three linked disacharide pentapeptide murein units (uncrosslinked, middle of chain) [periplasm] + Undecaprenyl diphosphate [cytosol]
   Genes: k141_29_113 or k141_57_11 or k141_74_119 or (k141_29_113 and k141_57_11) or (k141_57_11 and k141_74_119)
   MetaNetX MNXR143250

15. Murein crosslinking transpeptidase 1A:(A2pm->D-ala) (periplasm)
   Three linked disacharide pentapeptide murein units (uncrosslinked, middle of chain) → 2 D-Alanine + Three disacharide linked murein units (pentapeptide crosslinked tetrapeptide (A2pm->D-ala) tetrapeptide corsslinked tetrapeptide (A2pm->D-ala)) (middle of chain)  (periplasm)
   Genes: k141_29_113 or k141_50_28 or k141_57_7 or k141_74_119 or (k141_29_113 and k141_50_28) or (k141_50_28 and k141_74_119)
   MetaNetX MNXR143205

16. Murein D,D-carboxypeptidase (murein5px4px4p) (periplasm), EC 3.4.16.4
   H2O + Three disacharide linked murein units (pentapeptide crosslinked tetrapeptide (A2pm->D-ala) tetrapeptide corsslinked tetrapeptide (A2pm->D-ala)) (middle of chain) → D-Alanine + Three disacharide linked murein units (tetrapeptide crosslinked tetrapeptide (A2pm->D-ala) & tetrapeptide corsslinked tetrapeptide (A2pm->D-ala)) (middle of chain)  (periplasm)
   Genes: k141_62_263 or k141_73_89
   MetaNetX MNXR143207